# De Novo Triacylglycerol Biosynthesis TG(21:0/a-15:0/8:0) (SMP0035558, PW036460)

Organism: Homo sapiens
Category: Metabolic

## Steps
1. NADH + Dihydroxyacetone phosphate + Hydrogen Ion => NAD + Glycerol 3-phosphate; catalyst: Glycerol-3-phosphate dehydrogenase [NAD(+)], cytoplasmic (GPD1)
2. Heneicosanoyl-CoA + Glycerol 3-phosphate => Coenzyme A + LPA(21:0/0:0); catalyst: Glycerol-3-phosphate acyltransferase 1, mitochondrial (GPAM)
3. Anteisopentadecanoyl-CoA + LPA(21:0/0:0) => Coenzyme A + PA(21:0/a-15:0); catalyst: 1-acyl-sn-glycerol-3-phosphate acyltransferase alpha (AGPAT1)
4. Water + PA(21:0/a-15:0) => DG(21:0/a-15:0/0:0) + Phosphate; catalyst: Phosphatidate phosphatase LPIN1 (LPIN1)
5. DG(21:0/a-15:0/0:0) + Octanoyl-CoA => Coenzyme A + TG(21:0/a-15:0/8:0); catalyst: Diacylglycerol O-acyltransferase 1 (DGAT1)

## Linked pathways
Glycolysis via Dihydroxyacetone phosphate

## Proteins
Glycerol-3-phosphate acyltransferase 1, mitochondrial (GPAM, Q9HCL2); Glycerol-3-phosphate dehydrogenase [NAD(+)], cytoplasmic (GPD1, P21695); 1-acyl-sn-glycerol-3-phosphate acyltransferase alpha (AGPAT1, Q99943); Diacylglycerol O-acyltransferase 1 (DGAT1, O75907); Phosphatidate phosphatase LPIN1 (LPIN1, Q14693)

## Metabolites
Anteisopentadecanoyl-CoA; Coenzyme A; DG(21:0/a-15:0/0:0); Dihydroxyacetone phosphate; Glycerol 3-phosphate; Heneicosanoyl-CoA; Hydrogen Ion; LPA(21:0/0:0); NAD; NADH; Octanoyl-CoA; PA(21:0/a-15:0); Phosphate; TG(21:0/a-15:0/8:0); Water

## Summary
A triglyceride (TG, triacylglycerol, TAG, or triacylglyceride) is an ester derived from glycerol and three fatty acids. Triglycerides are the main constituents of body fat in humans and other animals, as well as vegetable fat. They are also present in the blood to enable the bidirectional transference of adipose fat and blood glucose from the liver, and are a major component of human skin oils. (Wikipedia) De novo biosynthesis of triglycerides is also known as the phosphatidic acid pathway, and it is mainly associated with the liver and adipose tissue. All membrane-localized enzymes are coloured dark green in the image. First, dihydroxyacetone phosphate (or glycerone phosphate) from glycolysis is used by the cytosolic enzyme glycerol-3-phosphate dehydrogenase [NAD(+)] to synthesize sn-glycerol 3-phosphate. Second, the mitochondrial outer membrane enzyme glycerol-3-phosphate acyltransferase esterifies an acyl-group to the sn-1 position of sn-glycerol 3-phosphate to form 1-acyl-sn-glycerol 3-phosphate (lysophosphatidic acid or LPA). The next three steps are localized to the endoplasmic reticulum membrane. The enzyme 1-acyl-sn-glycerol-3-phosphate acyltransferase converts LPA into phosphatidic acid (1,2-diacyl-sn-glycerol 3-phosphate) by esterifying an acyl-group to the sn-2 position of the glycerol backbone. Next, magnesium-dependent phosphatidate phosphatase catalyzes the conversion of phosphatidic acid into diacylglycerol. Last, the enzyme diacylglycerol O-acyltransferase synthesizes triacylglycerol from diacylglycerol and a fatty acyl-CoA.

## References
PMID 18238778, PMID 21873652, PMID 16214399, PMID 8944226, PMID 24549054, PMID 7772607, PMID 14702039, PMID 17974005